Organism: Bos taurus
Category: Metabolic
Propagated by homology from PW037556

## Description
A triglyceride (TG, triacylglycerol, TAG, or triacylglyceride) is an ester derived from glycerol and three fatty acids. Triglycerides are the main constituents of body fat in humans and other animals, as well as vegetable fat. They are also present in the blood to enable the bidirectional transference of adipose fat and blood glucose from the liver, and are a major component of human skin oils. (Wikipedia) De novo biosynthesis of triglycerides is also known as the phosphatidic acid pathway, and it is mainly associated with the liver and adipose tissue. All membrane-localized enzymes are coloured dark green in the image. First, dihydroxyacetone phosphate (or glycerone phosphate) from glycolysis is used by the cytosolic enzyme glycerol-3-phosphate dehydrogenase [NAD(+)] to synthesize sn-glycerol 3-phosphate. Second, the mitochondrial outer membrane enzyme glycerol-3-phosphate acyltransferase esterifies an acyl-group to the sn-1 position of sn-glycerol 3-phosphate to form 1-acyl-sn-glycerol 3-phosphate (lysophosphatidic acid or LPA). The next three steps are localized to the endoplasmic reticulum membrane. The enzyme 1-acyl-sn-glycerol-3-phosphate acyltransferase converts LPA into phosphatidic acid (1,2-diacyl-sn-glycerol 3-phosphate) by esterifying an acyl-group to the sn-2 position of the glycerol backbone. Next, magnesium-dependent phosphatidate phosphatase catalyzes the conversion of phosphatidic acid into diacylglycerol. Last, the enzyme diacylglycerol O-acyltransferase synthesizes triacylglycerol from diacylglycerol and a fatty acyl-CoA.

## Proteins
Glycerol-3-phosphate dehydrogenase [NAD(+)], cytoplasmic (GPD1, Q5EA88)

## Metabolites
Coenzyme A; DG(22:0/i-18:0/0:0); Dihydroxyacetone phosphate; Docosanoyl-CoA; Glycerol 3-phosphate; Hydrogen Ion; Isooctadecanoyl-CoA; Lauroyl-CoA; LysoPA(22:0/0:0); NAD; NADH; PA(22:0/i-18:0); Phosphate; TG(22:0/i-18:0/12:0); Water

## Reactions among these elements
1. Dihydroxyacetone phosphate + NADH => Glycerol 3-phosphate + NAD; catalyst: Glycerol-3-phosphate dehydrogenase [NAD(+)], cytoplasmic (GPD1)
2. Docosanoyl-CoA + Glycerol 3-phosphate => Coenzyme A + LysoPA(22:0/0:0); catalyst: Glycerol-3-phosphate acyltransferase (GNPAT)
3. LysoPA(22:0/0:0) + Isooctadecanoyl-CoA => Coenzyme A + PA(22:0/i-18:0); catalyst: 1-Acyl-sn-glycerol-3-phosphate acyltransferase (AGPAT1)
4. PA(22:0/i-18:0) + Water => DG(22:0/i-18:0/0:0) + Phosphate; catalyst: Phosphatidate phosphatase
5. DG(22:0/i-18:0/0:0) + Lauroyl-CoA => TG(22:0/i-18:0/12:0) + Coenzyme A; catalyst: Diacylglycerol O-acyltransferase

Pathway: De Novo Triacylglycerol Biosynthesis TG(22:0/i-18:0/12:0) (PW163227)